Pentose phosphate pathway in Aggregatibacter aphrophilus NJ8700
Subsystem of AGORA2 Aggregatibacter aphrophilus NJ8700, a genome-scale metabolic model of Aggregatibacter aphrophilus NJ8700, version 2.01. It holds 17 reactions and 16 genes.

1. Deoxyribokinase (DRBK), EC 2.7.1.15
   ATP + 2-deoxy-D-ribose -> 2-deoxy-D-ribose 5-phosphate(2-) + ADP + H+  (cytosol)
   Genes: g.2675.peg.1972
   Rhea 30874; KEGG R02750; MetaNetX MNXR97781

2. 2-Deoxy-D-ribose-5-phosphate acetaldehyde-lyase (DRPAr), EC 4.1.2.4
   2-deoxy-D-ribose 5-phosphate(2-) <-> Acetaldehyde + Glyceraldehyde 3-phosphate  (cytosol)
   Genes: g.2675.peg.378
   MetaNetX MNXR50871

3. 2-dehydro-3-deoxy-D-gluconate-6-phosphate (EDA_R), EC 4.1.2.14
   2-Dehydro-3-deoxy-D-gluconate 6-phosphate <-> Glyceraldehyde 3-phosphate + Pyruvate  (cytosol)
   Genes: 634176.4.19_1.peg
   MetaNetX MNXR55318

4. Transaldolase (TALA), EC 2.2.1.2
   Glyceraldehyde 3-phosphate + Sedoheptulose 7-phosphate <-> D-Erythrose 4-phosphate + D-Fructose 6-phosphate  (cytosol)
   Genes: 634176.4.1806_41.peg
   KEGG R01827; MetaNetX MNXR104715

5. Sedoheptulose 1,7-bisphosphate D-glyceraldehyde-3-phosphate-lyase (FBA3), EC 4.1.2.13
   Sedoheptulose 1,7-bisphosphate <-> Dihydroxyacetone phosphate + D-Erythrose 4-phosphate  (cytosol)
   Genes: g.2675.peg.704
   MetaNetX MNXR2186

6. Transketolase (TKT2), EC 2.2.1.1
   D-Erythrose 4-phosphate + D-xylulose 5-phosphate(2-) <-> D-Fructose 6-phosphate + Glyceraldehyde 3-phosphate  (cytosol)
   Genes: 634176.4.1053_43.peg or 634176.4.1054_44.peg or 634176.4.1807_42.peg
   KEGG R01830; MetaNetX MNXR104869

7. Transketolase (TKT1), EC 2.2.1.1
   alpha-D-Ribose 5-phosphate + D-xylulose 5-phosphate(2-) <-> Glyceraldehyde 3-phosphate + Sedoheptulose 7-phosphate  (cytosol)
   Genes: 634176.4.1053_43.peg or 634176.4.1054_44.peg or 634176.4.1807_42.peg
   MetaNetX MNXR104868

8. ATPSedoheptulose 7-phosphate 1-phosphotransferase (PFK_3), EC 2.7.1.11
   ATP + Sedoheptulose 7-phosphate -> ADP + H+ + Sedoheptulose 1,7-bisphosphate  (cytosol)
   Genes: g.2675.peg.299
   MetaNetX MNXR4174

9. 2-Deoxy-D-Ribose 1-Phosphate 1, 5-Phosphomutase Ec:5.4.2.7 (r0570)
   2-Deoxy-D-ribose 1-phosphate <-> 2-deoxy-D-ribose 5-phosphate(2-)  (cytosol)
   Genes: g.2675.peg.451
   MetaNetX MNXR4396

10. glucose 6-phosphate dehydrogenase (G6PDH2)
   D-Glucose 6-phosphate + NADP+ -> 6-phospho-D-glucono-1,5-lactone + H+ + NADPH  (cytosol)
   Genes: 634176.4.peg.1950

11. 6-Phosphogluconolactonase (PGL), EC 3.1.1.31
   6-phospho-D-glucono-1,5-lactone + H2O -> 6-Phospho-D-gluconate + H+  (cytosol)
   Genes: 634176.4.1951_31.peg
   Rhea 12559; KEGG R02035; MetaNetX MNXR102539

12. Phosphogluconate Dehydrogenase (GND), EC 1.1.1.351, 1.1.1.44
   6-Phospho-D-gluconate + NADP+ -> CO2 + NADPH + D-ribulose 5-phosphate(2-)  (cytosol)
   Genes: 634176.4.1954_18.peg
   Rhea 10119; KEGG R01528; MetaNetX MNXR100389

13. Ribulose 5-Phosphate 3-Epimerase (RPE), EC 5.1.3.1
   D-ribulose 5-phosphate(2-) <-> D-xylulose 5-phosphate(2-)  (cytosol)
   Genes: g.2675.peg.588
   KEGG R01529; MetaNetX MNXR104083

14. gluconokinase (GNK), EC 2.7.1.12
   ATP + D-gluconate -> 6-Phospho-D-gluconate + ADP + H+  (cytosol)
   Genes: g.2675.peg.953 or g.2675.peg.953
   Rhea 19436; KEGG R01737; MetaNetX MNXR100390

15. Phosphopentomutase (PPM), EC 5.4.2.-, 5.4.2.2, 5.4.2.7
   alpha-D-Ribose 1-phosphate <-> alpha-D-Ribose 5-phosphate  (cytosol)
   Genes: g.2675.peg.451
   MetaNetX MNXR103115

16. Phosphoribosylpyrophosphate Synthetase (PRPPS), EC 2.7.6.1
   ATP + alpha-D-Ribose 5-phosphate <-> AMP + H+ + 5-Phospho-alpha-D-ribose 1-diphosphate  (cytosol)
   Genes: g.2675.peg.1352
   MetaNetX MNXR103215

17. Ribokinase (RBK), EC 2.7.1.15
   ATP + D-ribose -> ADP + H+ + alpha-D-Ribose 5-phosphate  (cytosol)
   Genes: g.2675.peg.1972
   MetaNetX MNXR103431